GEM_lactis_MG1363 (pcLactis): Reactions with no subsystem
Organism: Lactococcus cremoris subsp. cremoris MG1363
41 reactions and 35 genes.

- Ammonia [extracellular space] <-> Ammonia [cytosol]. ammonia transport via free diffusion, no gene assigned.
- L-alanine-D-glutamate-meso-2,6-diaminoheptanedioate [extracellular space] + H2O [cytosol] + ATP [cytosol] -> L-alanine-D-glutamate-meso-2,6-diaminoheptanedioate [cytosol] + Phosphate [cytosol] + ADP [cytosol] + H [cytosol]. Tripeptide (LalaDgluMdap) transport via ABC system (periplasm), encoded by dppF.
- Glycolaldehyde [extracellular space] <-> Glycolaldehyde [cytosol]. Glycoaldehydye reversible transport, no gene assigned.
- H2O + ATP -> Phosphate + H + ADP in the cytosol. ATP maintenance requirment (EC 3.6.1.15, 3.6.1.3, 3.6.1.5, 3.6.1.8, 3.6.3.1, 3.6.3.10, 3.6.3.11, 3.6.3.12, 3.6.3.14, 3.6.3.15, 3.6.3.16, 3.6.3.17, 3.6.3.18, 3.6.3.19, 3.6.3.2, 3.6.3.20, 3.6.3.21, 3.6.3.22, 3.6.3.23, 3.6.3.24, 3.6.3.25, 3.6.3.26, 3.6.3.27, 3.6.3.28, 3.6.3.29, 3.6.3.3, 3.6.3.30, 3.6.3.31, 3.6.3.32, 3.6.3.33, 3.6.3.34, 3.6.3.35, 3.6.3.36, 3.6.3.37, 3.6.3.38, 3.6.3.39, 3.6.3.4, 3.6.3.40, 3.6.3.41, 3.6.3.42, 3.6.3.43, 3.6.3.44, 3.6.3.46, 3.6.3.47, 3.6.3.48, 3.6.3.49, 3.6.3.5, 3.6.3.50, 3.6.3.51, 3.6.3.52, 3.6.3.53, 3.6.3.54, 3.6.3.6, 3.6.3.7, 3.6.3.8, 3.6.3.9, 3.6.4.1, 3.6.4.10, 3.6.4.11, 3.6.4.12, 3.6.4.13, 3.6.4.2, 3.6.4.3, 3.6.4.4, 3.6.4.5, 3.6.4.6, 3.6.4.7, 3.6.4.8, 3.6.4.9), no gene assigned.
- Three disacharide linked murein units (pentapeptide crosslinked tetrapeptide (A2pm->D-ala) tetrapeptide corsslinked tetrapeptide (A2pm->D-ala)) (middle of chain) + H2O -> D-Alanine + Three disacharide linked murein units (tetrapeptide crosslinked tetrapeptide (A2pm->D-ala) & tetrapeptide corsslinked tetrapeptide (A2pm->D-ala)) (middle of chain) in the extracellular space. Murein D,D-carboxypeptidase (murein5px4px4p) (periplasm) (EC 3.4.16.4), encoded by dacA.
- Chorismate <-> Isochorismate in the cytosol. isochorismate synthase (EC 5.4.4.2), encoded by menF.
- 0.005 cis Tetradec 2 enoyl acyl carrier protein + 0.44 cis Octadec 2 enoyl acyl carrier protein + 0.03 cis Hexadec 2 enoyl acyl carrier protein + 0.13 cyclopropanoyl octadecanoyl acyl carrier protein + sn Glycerol 3 phosphate + 0.01 Octadecanoyl acyl carrier protein + 0.09 Tetradecanoyl acyl carrier protein + 0.295 Hexadecanoyl acyl carrier protein -> acyl carrier protein + 0.01 1 Acyl sn glycerol 3 phosphate lactis specific in the cytosol. glycerol 3 phosphate acyltransferase Lactis specific, no gene assigned.
- Methanethiol [extracellular space] <-> Methanethiol [cytosol]. methanethiol diffusion, no gene assigned.
- Magnesium [cytosol] <-> Magnesium [extracellular space]. Magnesium (Mg+2) CorA MIT transport, encoded by llmg_1267 or llmg_1533 or llmg_0628 or llmg_0661.
- Arsenate [cytosol] + H2O [cytosol] + ATP [cytosol] -> Phosphate [cytosol] + ADP [cytosol] + H [extracellular space] + Arsenate [extracellular space]. Arsenate efflux ATPase transporter, encoded by arsA.
- L_Methionine [extracellular space] + H [extracellular space] -> H [cytosol] + L-Methionine [cytosol]. L methionine transport in via proton symport, no gene assigned.
- D-Glucose [extracellular space] + H [extracellular space] <-> D-Glucose [cytosol] + H [cytosol]. Glucose transport proton symport, encoded by glcU.
- H2O [cytosol] + ATP [cytosol] + Biotin [extracellular space] -> Phosphate [cytosol] + Biotin [cytosol] + ADP [cytosol] + H [cytosol]. Biotin transport via ABC system (ECF type II), encoded by (ecfA1 and ecfA2 and ecfT and bioY) or (ecfA1 and ecfA2 and ecfT and bioY2).
- 2 H + Coproporphyrinogen_III + O2 -> 2 CO2 + Protoporphyrinogen_IX + 2 H2O in the cytosol. coproporphyrinogen oxidase (EC 1.3.3.3), encoded by hemN.
- Riboflavin [extracellular space] + H2O [cytosol] + ATP [cytosol] -> Phosphate [cytosol] + Riboflavin [cytosol] + ADP [cytosol] + H [cytosol]. riboflavin transport via ABC system (ECF type II), encoded by ecfA1 and ecfA2 and ecfT and ribU.
- L_Citrulline [cytosol] <-> L Citrulline [extracellular space]. CITR Lt6, no gene assigned.
- dIMP <-> dIMP + H in the cytosol. Deprotonation of dIMP: charge from -1 to -2, no gene assigned.
- H2O [cytosol] + ATP [cytosol] -> Phosphate [cytosol] + H [extracellular space] + ADP [cytosol]. Proton efflux ATPase (EC 3.6.3.48, 3.6.3.49, 3.6.3.51, 3.6.4.9, 3.6.3.53, 3.6.3.52, 3.6.4.8, 3.6.3.47, 3.6.3.42, 3.6.3.35, 3.6.3.36, 3.6.3.39, 3.6.3.41, 3.6.3.38, 3.6.3.37, 3.6.3.4, 3.6.3.40, 3.6.3.34, 3.6.3.46, 3.6.3.44, 3.6.3.27, 3.6.3.26, 3.6.3.43, 3.6.3.14, 3.6.3.3, 3.6.3.33, 3.6.3.29, 3.6.3.28, 3.6.3.30, 3.6.3.32, 3.6.3.31, 3.6.1.3, 3.6.3.24, 3.6.3.19, 3.6.3.25, 3.6.3.12, 3.6.3.18, 3.6.3.17, 3.6.3.15, 3.6.3.20, 3.6.3.23, 3.6.3.2, 3.6.1.15, 3.6.3.22, 3.6.3.21, 3.6.3.11, 3.6.1.5, 3.6.3.10, 3.6.3.1, 3.6.1.8, 3.6.4.7, 3.6.3.16, 3.6.4.6, 3.6.4.1, 3.6.4.5, 3.6.4.2, 3.6.3.9, 3.6.4.10, 3.6.4.13, 3.6.4.12, 3.6.4.11, 3.6.4.3, 3.6.4.4, 3.6.3.8, 3.6.3.5, 3.6.3.50, 3.6.3.7, 3.6.3.6, 3.6.3.54), encoded by ctpE or llmg_1318.
- H2O + Two linked disacharide pentapeptide murein units (uncrosslinked, middle of chain) -> D-Alanine + Two linked disacharide pentapeptide and tetrapeptide murein units (uncrosslinked, middle of chain) in the extracellular space. Murein D,D-carboxypeptidase (murein5p5p) (periplasm) (EC 3.4.16.4), encoded by dacA.
- Two linked disacharide pentapeptide and tetrapeptide murein units (uncrosslinked, middle of chain) + H2O -> D-Alanine + Two linked disacharide tetrapeptide murein units (uncrosslinked, middle of chain) in the extracellular space. Murein D,D-carboxypeptidase (murein5p4p) (periplasm) (EC 3.4.16.4), encoded by dacA.
- H2O [cytosol] + L-alanine-D-glutamate-meso-2,6-diaminoheptanedioate-D-alanine [extracellular space] + ATP [cytosol] -> Phosphate [cytosol] + L-alanine-D-glutamate-meso-2,6-diaminoheptanedioate-D-alanine [cytosol] + ADP [cytosol] + H [cytosol]. Tetrapeptide (LalaDgluMdapDala) transport via ABC system (periplasm), encoded by dppF.
- H [extracellular space] + L_Valine [cytosol] -> H [cytosol] + L_Valine [extracellular space]. L valine transport in via proton antiport, encoded by azlC.
- D Erythrose 4 phosphate + H2O + Phosphoenolpyruvate -> 2 Dehydro 3 deoxy D arabino heptonate 7 phosphate + Phosphate in the cytosol. 3 deoxy D arabino heptulosonate 7 phosphate synthetase (EC 2.5.1.54), encoded by aroF or aroH.
- H [extracellular space] + Pyruvate [extracellular space] <-> Pyruvate [cytosol] + H [cytosol]. pyruvate reversible transport via proton symport, no gene assigned.
- Phosphoenolpyruvate [cytosol] + D_Galactose [extracellular space] <-> Pyruvate [cytosol] + D-Galactose 6-phosphate [cytosol]. Galactose pts, encoded by (ptcB and ptsH and ptsI and llmg_0963 and ptcA) or (ptnD and ptsH and ptsI and ptnAB and ptnC).
- D-Galactose 6-phosphate -> D_Galactose + Phosphate in the cytosol. Galactose 6-P phosphatase, no gene assigned.
- H2O + Two disacharide linked murein units, pentapeptide crosslinked tetrapeptide (A2pm->D-ala) (middle of chain) -> D-Alanine + Two disacharide linked murein units, tetrapeptide corsslinked tetrapeptide (A2pm->D-ala) (middle of chain) in the extracellular space. Murein D,D-carboxypeptidase (murein5px4p) (periplasm) (EC 3.4.16.4), encoded by dacA.
- D_Gluconate [extracellular space] + H [extracellular space] <-> H [cytosol] + D_Gluconate [cytosol]. D gluconate transport via proton symport reversible, encoded by gntP.
- Phosphate + alpha alpha Trehalose 6 phosphate <-> beta D Glucose 1 phosphate + D Glucose 6 phosphate in the cytosol. trehalose 6-phosphate phosphorylase, encoded by trePP.
- Uracil [extracellular space] <-> Uracil [cytosol]. uracil transport permease, encoded by pyrP.
- R Pantothenate [extracellular space] + H2O [cytosol] + ATP [cytosol] -> Phosphate [cytosol] + R Pantothenate [cytosol] + ADP [cytosol] + H [cytosol]. thiamine transport via ABC system (ECF type II), encoded by ecfA1 and ecfA2 and panT and ecfT.
- L_Leucine [cytosol] + H [extracellular space] -> H [cytosol] + L_Leucine [extracellular space]. L leucine transport in via proton antiport, encoded by azlC.
- Acetyl_CoA + H2O + Oxaloacetate <-> Citrate + H + Coenzyme_A in the cytosol. citrate synthase (EC 2.3.3.1, 2.3.3.16, 2.3.3.3), encoded by gltA.
- 0.00329 RNA biosynthesis lactis + 9.6e-05 diglucosyl 1 2 diacylglycerol + 0.00015 Lipoteichoic acid n16 with 0 38 ala and 062 gal + 1e-15 H + 1.3e-05 1 lysyl phosphatidyl glycerol lactis specific + 0.0002 Coenzyme_A + 0.00074 DNA composition lactis specific + 0.0064 Polysaccharide units Lactis specific + 0.0002 Undecaprenyl_diphosphate + 1e-15 ADP + 0.004201 Protein for biomass lactis specific v3 + 1e-15 Phosphate + 0.119 peptidoglycan + 0.000138 Cardiolipin lactis specific + 1e-15 ATP + 6.1e-05 Phospatidylglycerol Lactis specific + 1e-15 H2O + 1e-05 Thiamine_diphosphate + 0.002 NAD+ + 1.3e-05 monoglucosyl 1 2 diacylglycerol + 1e-05 5 6 7 8 Tetrahydrofolate -> in the cytosol. biomass reaction for estimating atpm, no gene assigned. Closed in the default model.
- L_Isoleucine [cytosol] + H [extracellular space] -> H [cytosol] + L_Isoleucine [extracellular space]. L isoleucine transport in via proton antiport, encoded by azlC.
- Xanthine [extracellular space] <-> Xanthine [cytosol]. xanthine transport permease, encoded by pyrP.
- Two linked disacharide pentapeptide and tripeptide murein units (uncrosslinked, middle of chain) + H2O -> D-Alanine + Two linked disacharide tetrapeptide and tripeptide murein units (uncrosslinked, middle of chain) in the extracellular space. Murein D,D-carboxypeptidase (murein5p3p) (periplasm) (EC 3.4.16.4), encoded by dacA.
- H2O + H + Deoxyadenosine -> Deoxyinosine + Ammonium in the cytosol. Deoxyadenosine deaminase (EC 3.5.4.4), encoded by add.
- 2 H + alpha D Ribose 1 phosphate <-> alpha D Ribose 1 phosphate in the cytosol. Protonation of r1p: charge from -2 to 0, no gene assigned.
- H [extracellular space] + 4_Aminobutanoate [extracellular space] <-> 4_Aminobutanoate [cytosol] + H [cytosol]. 4 aminobutyrate transport inout via proton symport, no gene assigned.
- H2O [cytosol] + Arsenite [cytosol] + ATP [cytosol] -> Phosphate [cytosol] + ADP [cytosol] + Arsenite [extracellular space] + H [extracellular space]. Arsenite efflux ATPase transporter, encoded by arsA.